Path2Models BMID000000141020: genome-scale metabolic model of Clostridium clariflavum (strain DSM 19732 / NBRC 101661 / EBR45)
Generated automatically from KEGG and MetaCyc with the SuBliMinaL Toolbox for the Path2Models project (PMID 24180668). The file also holds 1597 placeholder transport steps without genes, one for each metabolite, which are not listed.

The model has 1521 reactions, 3131 metabolites and 1355 genes. Metabolites by compartment: intracellular 1549, extracellular 1549, biomass 33.
The model assigns no subsystems; reactions are grouped by the KEGG pathway of their KEGG reaction, so a group may be only a fragment of its pathway. Arrows are two-way because the pipeline did not curate directions.

Subsystems (reactions, genes):
- Reactions with no subsystem: 606, 574
- Purine metabolism: 83, 110
- Pyrimidine metabolism: 70, 78
- Porphyrin and chlorophyll metabolism: 52, 67
- Glycolysis / Gluconeogenesis: 42, 61
- Cysteine and methionine metabolism: 38, 44
- Pyruvate metabolism: 35, 58
- Arginine and proline metabolism: 35, 53
- Amino sugar and nucleotide sugar metabolism: 32, 60
- Phenylalanine, tyrosine and tryptophan biosynthesis: 30, 53
- Methane metabolism: 27, 46
- Fatty acid biosynthesis: 27, 18
- Valine, leucine and isoleucine biosynthesis: 24, 23
- Aminoacyl-tRNA biosynthesis: 24, 49
- Carbon fixation in photosynthetic organisms: 23, 41
- Pentose phosphate pathway: 22, 34
- Glycine, serine and threonine metabolism: 22, 37
- Citrate cycle (TCA cycle): 22, 34
- Carbon fixation pathways in prokaryotes: 22, 46
- Alanine, aspartate and glutamate metabolism: 22, 48
- One carbon pool by folate: 22, 22
- Folate biosynthesis: 21, 19
- Galactose metabolism: 19, 15
- Pantothenate and CoA biosynthesis: 19, 28
- Nicotinate and nicotinamide metabolism: 19, 16
- Glycerophospholipid metabolism: 18, 21
- Starch and sucrose metabolism: 17, 28
- Terpenoid backbone biosynthesis: 17, 21
- Fructose and mannose metabolism: 16, 27
- Lysine biosynthesis: 16, 32
- Phenylalanine metabolism: 16, 21
- Tryptophan metabolism: 16, 7
- Glyoxylate and dicarboxylate metabolism: 15, 21
- Peptidoglycan biosynthesis: 15, 28
- Tyrosine metabolism: 15, 12
- Thiamine metabolism: 14, 15
- Vitamin B6 metabolism: 14, 12
- Ubiquinone and other terpenoid-quinone biosynthesis: 12, 7
- Nitrogen metabolism: 12, 35
- Histidine metabolism: 12, 21
- Riboflavin metabolism: 12, 13
- Butanoate metabolism: 11, 25
- Biotin metabolism: 11, 9
- Pentose and glucuronate interconversions: 10, 10
- Sulfur metabolism: 10, 14
- Cyanoamino acid metabolism: 10, 11
- Glutathione metabolism: 9, 7
- Valine, leucine and isoleucine degradation: 9, 11
- Propanoate metabolism: 9, 18
- C5-Branched dibasic acid metabolism: 8, 12
- Glycerolipid metabolism: 8, 11
- Biosynthesis of unsaturated fatty acids: 7, 9
- Selenocompound metabolism: 7, 10
- Aminobenzoate degradation: 7, 1
- D-Glutamine and D-glutamate metabolism: 6, 20
- Benzoate degradation: 6, 7
- Streptomycin biosynthesis: 6, 13
- Steroid degradation: 6, 0
- Fatty acid degradation: 5, 16
- Xylene degradation: 5, 4
- Glucosinolate biosynthesis: 4, 3
- Polyketide sugar unit biosynthesis: 4, 10
- alpha-Linolenic acid metabolism: 4, 2
- beta-Alanine metabolism: 3, 6
- Isoquinoline alkaloid biosynthesis: 3, 5
- Dioxin degradation: 3, 4
- Taurine and hypotaurine metabolism: 3, 9
- Butirosin and neomycin biosynthesis: 3, 5
- Chloroalkane and chloroalkene degradation: 3, 12
- Inositol phosphate metabolism: 2, 3
- Ascorbate and aldarate metabolism: 2, 3
- Novobiocin biosynthesis: 2, 5
- Tropane, piperidine and pyridine alkaloid biosynthesis: 2, 7
- D-Alanine metabolism: 2, 5
- Naphthalene degradation: 2, 1
- Fatty acid elongation: 2, 5
- Ether lipid metabolism: 2, 1
- Phenylpropanoid biosynthesis: 2, 3
- Benzoxazinoid biosynthesis: 1, 6
- Biosynthesis of vancomycin group antibiotics: 1, 4
- Nitrotoluene degradation: 1, 7
- Zeatin biosynthesis: 1, 1
- N-Glycan biosynthesis: 1, 2
- Phosphonate and phosphinate metabolism: 1, 1
- Biosynthesis of siderophore group nonribosomal peptides: 1, 1
- Biosynthesis of ansamycins: 1, 6
- Biosynthesis of type II polyketide products: 1, 1
- Sesquiterpenoid and triterpenoid biosynthesis: 1, 0
- Insect hormone biosynthesis: 1, 0
- Lysine degradation: 1, 1
- Styrene degradation: 1, 0
- Toluene degradation: 1, 1
- Caprolactam degradation: 1, 0

Biomass reaction BIOMASS_REACTION: glycine + L-tyrosine zwitterion + L-aspartate(1-) + L-lysinium(1+) + L-threonine zwitterion + L-isoleucine zwitterion + L-leucine zwitterion + L-valine zwitterion + L-argininium(1+) + L-asparagine zwitterion + glutamate(1-) + L-glutamine zwitterion + L-proline + L-histidine zwitterion + L-alanine zwitterion + L-serine + L-cysteine zwitterion + L-methionine zwitterion + L-phenylalanine + L-tryptophan zwitterion + AMP + GMP(3-) + CMP + UMP(2-) + dAMP + dGMP(2-) + dCMP(2-) + dTMP + glycogen + ATP => ADP + phosphate + biomass